# Triacylglycerol metabolism TG(15:0/15:0/26:0) (PW007875)

Organism: Saccharomyces cerevisiae S288C
Source: YMDB

## Proteins
Diacylglycerol O-acyltransferase 1 (DGA1, YOR245C, Q08650); Probable 1-acyl-sn-glycerol-3-phosphate acyltransferase (SLC1, YDL052C, P33333); Glycerol-3-phosphate O-acyltransferase 1 (GPT1, YBL011W, P32784); Glycerol-3-phosphate O-acyltransferase 2 (GPT2, YKR067W, P36148); Lysophospholipid acyltransferase (ALE1, YOR175C, Q08548); CTP-dependent diacylglycerol kinase 1 (DGK1, YOR311C, Q12382); Sterol esterase TGL1 (TGL1, YKL140W, P34163); Lipase 2 (TGL2, YDR058C, P54857); Lipase 3 (TGL3, YMR313C, P40308); Lipase 5 (TGL5, YOR081C, Q12043); Lipase 4 (TGL4, YKR089C, P36165); Monoglyceride lipase (YJU3, YKL094W, P28321); Phosphatidic acid phosphohydrolase 1 (PAH1, YMR165C, P32567); Lysophosphatidic acid:oleoyl-CoA acyltransferase 1 (LOA1, YPR139C, Q06508)

## Metabolites
Coenzyme A; CDP; Palmitic acid; Glycerol 3-phosphate; Cytidine triphosphate; Glycerol; cerotic acid; hydron; water; phosphate; PA(16:0/16:1(9Z)); DG(15:0/26:0/0:0); LPA(15:0/0:0); MG(15:0/0:0/0:0); PA(15:0/15:0); TG(15:0/15:0/26:0)

## Reactions of these enzymes among the pathway's metabolites
1. DG(15:0/26:0/0:0) + Cytidine triphosphate => PA(15:0/15:0) + Hydrogen Ion + CDP; enzyme: CTP-dependent diacylglycerol kinase 1 (DGK1)
2. PA(15:0/15:0) + Water => DG(15:0/26:0/0:0) + Phosphate; enzyme: Phosphatidic acid phosphohydrolase 1 (PAH1)
3. DG(15:0/26:0/0:0) + water => hydron + Palmitic acid + MG(15:0/0:0/0:0); enzyme: Lipase 3 (TGL3)
4. MG(15:0/0:0/0:0) + water => Palmitic acid + hydron + Glycerol; enzyme: Monoglyceride lipase (YJU3)